KBase model GCF_001642655.1: One carbon pool by folate
Organism: Clostridium tyrobutyricum
9 reactions and 6 genes.
The model file names no subsystems; reactions are grouped by the subsystem or pathway that their identifiers have in BiGG, VMH, KEGG or MetaCyc, so a group may be only a fragment of its pathway.

- NADP + 5-Methyltetrahydrofolate ⇌ NADPH + H+ + 5-10-Methylenetetrahydrofolate in the cytosol. 5-methyltetrahydrofolate:NADP+ oxidoreductase (EC 1.5.1.20), encoded by CTK_RS12080.
- NADP + 5-10-Methylenetetrahydrofolate ⇌ NADPH + 5-10-Methenyltetrahydrofolate in the cytosol. 5,10-methylenetetrahydrofolate:NADP+ oxidoreductase (EC 1.5.1.5), encoded by CTK_RS12890.
- H2O + 5-10-Methenyltetrahydrofolate ⇌ H+ + 10-Formyltetrahydrofolate in the cytosol. 5,10-Methenyltetrahydrofolate 5-hydrolase(decyclizing) (EC 3.5.4.9), encoded by CTK_RS12900 or CTK_RS12890.
- ATP + Formate + Tetrahydrofolate ⇌ ADP + Phosphate + 10-Formyltetrahydrofolate in the cytosol. Formate:tetrahydrofolate ligase (ADP-forming) (EC 6.3.4.3), encoded by CTK_RS12900.
- NH3 + 5-10-Methenyltetrahydrofolate → 2 H+ + 5-Formiminotetrahydrofolate in the cytosol. 5-Formiminotetrahydrofolate ammonia-lyase (cyclizing) (EC 4.3.1.4), encoded by CTK_RS12895.
- NAD + 5-Methyltetrahydrofolate ⇌ NADH + H+ + 5-10-Methylenetetrahydrofolate in the cytosol. 5-methyltetrahydrofolate:NAD+ oxidoreductase (EC 1.5.1.20), encoded by CTK_RS12080.
- ATP + 5-Formyltetrahydrofolate → ADP + Phosphate + 5-10-Methenyltetrahydrofolate in the cytosol. 5-Formyltetrahydrofolate cyclo-ligase (ADP-forming) (EC 6.3.3.2), encoded by CTK_RS08290.
- NADP + Tetrahydrofolate ⇌ NADPH + H+ + Dihydrofolate in the cytosol. 5,6,7,8-Tetrahydrofolate:NADP+ oxidoreductase (EC 1.5.1.3), encoded by CTK_RS08070.
- NADP + Dihydrofolate ⇌ NADPH + H+ + Folate in the cytosol. Dihydrofolate:NADP+ oxidoreductase (EC 1.5.1.3), encoded by CTK_RS08070.